Pathway: Microbial metabolism in diverse environments - Rickettsia prowazekii NMRC Madrid E
KEGG pathway rpn01120
Organism: Rickettsia prowazekii NMRC Madrid E (Prokaryotes > Bacteria > Alphaproteobacteria > Rickettsia)
Derived from the reference map by orthology, which does not show that the pathway is active here.
Class: Pathway map

Phosphate acetyltransferase-acetate kinase pathway, acetyl-CoA => acetate (module M00579, complete in this genome)
(1) Acetyl-CoA <=> Acetyl phosphate. Acetyl-CoA + Orthophosphate <=> CoA + Acetyl phosphate (R00230, EC 2.3.1.8). Catalysed by phosphate acetyltransferase: H374_470.
(2) Acetyl phosphate <=> Acetate. ATP + Acetate <=> ADP + Acetyl phosphate (R00315, EC 2.7.2.1). Catalysed by acetate kinase: H374_460.

CAM (Crassulacean acid metabolism), light (module M00169, complete in this genome)
(1) (S)-Malate <=> Pyruvate + CO2. (S)-Malate + NADP+ <=> Pyruvate + CO2 + NADPH + H+ (R00216, EC 1.1.1.40). Catalysed by malate dehydrogenase (oxaloacetate-decarboxylating)(NADP+): H374_7010.
(2) Pyruvate <=> Phosphoenolpyruvate. ATP + Pyruvate + Orthophosphate <=> AMP + Phosphoenolpyruvate + Diphosphate (R00206, EC 2.7.9.1). Catalysed by pyruvate, orthophosphate dikinase: H374_5750.

Reductive citrate cycle (Arnon-Buchanan cycle) (module M00173, partly present)
(1) Acetyl-CoA <=> Pyruvate. Reaction R01196 or R10866. No gene is listed for this step.
(2) Pyruvate <=> Phosphoenolpyruvate. Reaction R00206 (H374_5750), as in step 2 of module M00169.
(3) Phosphoenolpyruvate <=> Oxaloacetate. Reaction R00345. No gene is listed for this step.
(4) Oxaloacetate <=> (S)-Malate. (S)-Malate + NAD+ <=> Oxaloacetate + NADH + H+ (R00342, EC 1.1.1.37). Catalysed by malate dehydrogenase: H374_6970.
(5) (S)-Malate <=> Fumarate. (S)-Malate <=> Fumarate + H2O (R01082, EC 4.2.1.2). Catalysed by fumarate hydratase, class II: H374_3900.
(6) Fumarate <=> Succinate. Quinone + Succinate <=> Hydroquinone + Fumarate (R02164, EC 1.3.5.1). Catalysed by succinate dehydrogenase flavoprotein subunit: H374_280; succinate dehydrogenase iron-sulfur subunit: H374_1120; succinate dehydrogenase cytochrome b subunit: H374_300; succinate dehydrogenase membrane anchor subunit: H374_290.
(7) Succinate <=> Succinyl-CoA. ATP + Succinate + CoA <=> ADP + Orthophosphate + Succinyl-CoA (R00405, EC 6.2.1.5). Catalysed by succinyl-CoA synthetase alpha subunit: H374_6390; succinyl-CoA synthetase beta subunit: H374_6380.
(8) Succinyl-CoA <=> 2-Oxoglutarate. Reaction R01197. No gene is listed for this step.
(9) 2-Oxoglutarate <=> Isocitrate. Isocitrate + NADP+ <=> 2-Oxoglutarate + CO2 + NADPH + H+ (R00267, EC 1.1.1.42). Catalysed by isocitrate dehydrogenase: H374_8240.
(10) Isocitrate <=> cis-Aconitate. Isocitrate <=> cis-Aconitate + H2O (R01900, EC 4.2.1.3). Catalysed by aconitate hydratase: H374_2470.
(11) cis-Aconitate <=> Citrate. Citrate <=> cis-Aconitate + H2O (R01325, EC 4.2.1.3). Catalysed by aconitate hydratase: H374_2470.
(12) Citrate <=> (3S)-Citryl-CoA. Reaction R01322. No gene is listed for this step.
(13) (3S)-Citryl-CoA <=> Oxaloacetate + Acetyl-CoA. Reaction R00354. No gene is listed for this step.

Further reactions
3-Hydroxypropionyl-CoA <=> Propenoyl-CoA. 3-Hydroxypropionyl-CoA <=> Propenoyl-CoA + H2O (R03045, EC 4.2.1.17). Catalysed by 3-hydroxyacyl-CoA dehydrogenase / enoyl-CoA hydratase / 3-hydroxybutyryl-CoA epimerase: H374_5070.
Propanoyl-CoA <=> (S)-Methylmalonyl-CoA. ATP + Propanoyl-CoA + HCO3- <=> ADP + Orthophosphate + (S)-Methylmalonyl-CoA (R01859, EC 6.4.1.3). Catalysed by propionyl-CoA carboxylase alpha subunit: H374_4380; propionyl-CoA carboxylase beta subunit: H374_4370.
Crotonoyl-CoA <=> (S)-3-Hydroxybutanoyl-CoA. (S)-3-Hydroxybutanoyl-CoA <=> Crotonoyl-CoA + H2O (R03026, EC 4.2.1.17). Catalysed by 3-hydroxyacyl-CoA dehydrogenase / enoyl-CoA hydratase / 3-hydroxybutyryl-CoA epimerase: H374_5070.
(S)-3-Hydroxybutanoyl-CoA <=> Acetoacetyl-CoA. (S)-3-Hydroxybutanoyl-CoA + NAD+ <=> Acetoacetyl-CoA + NADH + H+ (R01975, EC 1.1.1.35). Catalysed by 3-hydroxyacyl-CoA dehydrogenase / enoyl-CoA hydratase / 3-hydroxybutyryl-CoA epimerase: H374_5070.
Acetoacetyl-CoA <=> Acetyl-CoA. 2 Acetyl-CoA <=> CoA + Acetoacetyl-CoA (R00238, EC 2.3.1.9). Catalysed by acetyl-CoA C-acetyltransferase: H374_3110.
Acetoacetyl-CoA <=> (R)-3-Hydroxybutanoyl-CoA. (R)-3-Hydroxybutanoyl-CoA + NADP+ <=> Acetoacetyl-CoA + NADPH + H+ (R01977, EC 1.1.1.36). Catalysed by acetoacetyl-CoA reductase: H374_1210.
Oxaloacetate + Acetyl-CoA <=> Citrate. Citrate + CoA <=> Acetyl-CoA + H2O + Oxaloacetate (R00351, EC 2.3.3.1). Catalysed by citrate synthase: H374_1970.
Isocitrate <=> Oxalosuccinate. Isocitrate + NADP+ <=> Oxalosuccinate + NADPH + H+ (R01899, EC 1.1.1.42). Catalysed by isocitrate dehydrogenase: H374_8240.
Oxalosuccinate <=> 2-Oxoglutarate. Oxalosuccinate <=> 2-Oxoglutarate + CO2 (R00268, EC 1.1.1.42). Catalysed by isocitrate dehydrogenase: H374_8240.
D-Ribose 5-phosphate <=> D-Ribulose 5-phosphate (R01056, EC 5.3.1.6). Catalysed by ribose 5-phosphate isomerase B: H374_7810.
Glycine <=> L-Serine. 5,10-Methylenetetrahydrofolate + Glycine + H2O <=> Tetrahydrofolate + L-Serine (R00945, EC 2.1.2.1). Catalysed by glycine hydroxymethyltransferase: H374_3050.
5-Carboxy-2-pentenoyl-CoA <=> (3S)-3-Hydroxyadipyl-CoA. 5-Carboxy-2-pentenoyl-CoA + H2O <=> (3S)-3-Hydroxyadipyl-CoA (R06942, EC 4.2.1.17). Catalysed by 3-hydroxyacyl-CoA dehydrogenase / enoyl-CoA hydratase / 3-hydroxybutyryl-CoA epimerase: H374_5070.
(3S)-3-Hydroxyadipyl-CoA <=> 3-Oxoadipyl-CoA. (3S)-3-Hydroxyadipyl-CoA + NAD+ <=> 3-Oxoadipyl-CoA + NADH + H+ (R06941, EC 1.1.1.35). Catalysed by 3-hydroxyacyl-CoA dehydrogenase / enoyl-CoA hydratase / 3-hydroxybutyryl-CoA epimerase: H374_5070.
10-Formyltetrahydrofolate <=> 5,10-Methenyltetrahydrofolate. 5,10-Methenyltetrahydrofolate + H2O <=> 10-Formyltetrahydrofolate + H+ (R01655, EC 3.5.4.9). Catalysed by methylenetetrahydrofolate dehydrogenase (NADP+) / methenyltetrahydrofolate cyclohydrolase: H374_5500.
5,10-Methenyltetrahydrofolate <=> 5,10-Methylenetetrahydrofolate. 5,10-Methylenetetrahydrofolate + NADP+ <=> 5,10-Methenyltetrahydrofolate + NADPH (R01220, EC 1.5.1.5). Catalysed by methylenetetrahydrofolate dehydrogenase (NADP+) / methenyltetrahydrofolate cyclohydrolase: H374_5500.
(2R)-3-Sulfolactate <=> 3-Sulfopyruvate. (2R)-3-Sulfolactate + NAD+ <=> 3-Sulfopyruvate + NADH + H+ (R07136, EC 1.1.1.37). Catalysed by malate dehydrogenase: H374_6970.
L-Aspartate <=> 4-Phospho-L-aspartate. ATP + L-Aspartate <=> ADP + 4-Phospho-L-aspartate (R00480, EC 2.7.2.4). Catalysed by aspartate kinase: H374_2950.
4-Phospho-L-aspartate <=> L-Aspartate 4-semialdehyde. L-Aspartate 4-semialdehyde + Orthophosphate + NADP+ <=> 4-Phospho-L-aspartate + NADPH + H+ (R02291, EC 1.2.1.11). Catalysed by aspartate-semialdehyde dehydrogenase: H374_7630.
(Z)-But-2-ene-1,2,3-tricarboxylate <=> (2S,3R)-3-Hydroxybutane-1,2,3-tricarboxylate. (2S,3R)-3-Hydroxybutane-1,2,3-tricarboxylate <=> (Z)-But-2-ene-1,2,3-tricarboxylate + H2O (R04425, EC 4.2.1.99). Catalysed by aconitate hydratase A / 2-methylisocitrate dehydratase: H374_2470.
Pyruvate <=> Acetyl-CoA. Pyruvate + CoA + NAD+ <=> Acetyl-CoA + CO2 + NADH + H+ (R00209, EC 1.2.1.104). Catalysed by pyruvate dehydrogenase E1 component subunit alpha: H374_8290; pyruvate dehydrogenase E1 component subunit beta: H374_8280; dihydrolipoyl dehydrogenase: H374_2410, H374_6100; pyruvate dehydrogenase E2 component (dihydrolipoyllysine-residue acetyltransferase): H374_5380.
L-Glutamate <=> 2-Oxoglutarate. L-Glutamate + NAD+ + H2O <=> 2-Oxoglutarate + Ammonia + NADH + H+ (R00243, EC 1.4.1.2). Catalysed by glutamate dehydrogenase: H374_2880.
2-Oxoglutarate <=> Succinyl-CoA. 2-Oxoglutarate + CoA + NAD+ <=> Succinyl-CoA + CO2 + NADH + H+ (R08549, EC 1.2.1.105). Catalysed by 2-oxoglutarate dehydrogenase E1 component: H374_9150; dihydrolipoyl dehydrogenase: H374_2410, H374_6100; 2-oxoglutarate dehydrogenase E2 component (dihydrolipoamide succinyltransferase): H374_9160.
L-Glutamate <=> L-Glutamyl-tRNA(Glu). tRNA(Glu) + L-Glutamate + ATP <=> L-Glutamyl-tRNA(Glu) + Diphosphate + AMP (R05578, EC 6.1.1.17). Catalysed by glutamyl-tRNA synthetase: H374_4320, H374_7520.
5-Aminolevulinate <=> Porphobilinogen. 2 5-Aminolevulinate <=> Porphobilinogen + 2 H2O (R00036, EC 4.2.1.24). Catalysed by porphobilinogen synthase: H374_5270.
Porphobilinogen <=> Hydroxymethylbilane. 4 Porphobilinogen + H2O <=> Hydroxymethylbilane + 4 Ammonia (R00084, EC 2.5.1.61). Catalysed by hydroxymethylbilane synthase: H374_6020.
L-Serine <=> 5,10-Methylenetetrahydromethanopterin. L-Serine + 5,6,7,8-Tetrahydromethanopterin <=> 5,10-Methylenetetrahydromethanopterin + Glycine + H2O (R09099, EC 2.1.2.1). Catalysed by glycine hydroxymethyltransferase: H374_3050.
4-Hydroxybenzoate <=> Phenol. 4-Hydroxybenzoate <=> Phenol + CO2 (R01238, EC 4.1.1.61). Catalysed by flavin prenyltransferase: H374_5250.
3,4-Dihydroxybenzoate <=> 3-Carboxy-cis,cis-muconate. 3,4-Dihydroxybenzoate + Oxygen <=> 3-Carboxy-cis,cis-muconate (R01631, EC 1.13.11.3). Catalysed by protocatechuate 3,4-dioxygenase, beta subunit: H374_6770.
L-Aspartate 4-semialdehyde <=> (2S,4S)-4-Hydroxy-2,3,4,5-tetrahydrodipicolinate. L-Aspartate 4-semialdehyde + Pyruvate <=> (2S,4S)-4-Hydroxy-2,3,4,5-tetrahydrodipicolinate + H2O (R10147, EC 4.3.3.7). Catalysed by 4-hydroxy-tetrahydrodipicolinate synthase: H374_6420.
3-Hydroxypimeloyl-CoA <=> 3-Oxopimeloyl-CoA. 3-Hydroxypimeloyl-CoA + NAD+ <=> 3-Oxopimeloyl-CoA + NADH + H+ (R05305, EC 1.1.1.35). Catalysed by 3-hydroxyacyl-CoA dehydrogenase / enoyl-CoA hydratase / 3-hydroxybutyryl-CoA epimerase: H374_5070.
Ammonia <=> L-Glutamine. ATP + L-Glutamate + Ammonia <=> ADP + Orthophosphate + L-Glutamine (R00253, EC 6.3.1.2). Catalysed by glutamine synthetase: H374_5710.
3'-Phosphoadenylyl sulfate <=> Adenylyl sulfate. 3'-Phosphoadenylyl sulfate + H2O <=> Adenylyl sulfate + Orthophosphate (R00508, EC 3.1.3.7). Catalysed by 3'(2'), 5'-bisphosphate nucleotidase: H374_7850.
UDP-glucose <=> UDP-glucuronate. UDP-glucose + H2O + 2 NAD+ <=> UDP-glucuronate + 2 NADH + 2 H+ (R00286, EC 1.1.1.22). Catalysed by UDPglucose 6-dehydrogenase: H374_2670.
N-Succinyl-LL-2,6-diaminoheptanedioate <=> LL-2,6-Diaminoheptanedioate. N-Succinyl-LL-2,6-diaminoheptanedioate + H2O <=> Succinate + LL-2,6-Diaminoheptanedioate (R02734, EC 3.5.1.18). Catalysed by succinyl-diaminopimelate desuccinylase: H374_1660.
LL-2,6-Diaminoheptanedioate <=> meso-2,6-Diaminoheptanedioate (R02735, EC 5.1.1.7). Catalysed by diaminopimelate epimerase: H374_6560.
D-Allose 6-phosphate <=> D-Allulose 6-phosphate (R09030, EC 5.3.1.6). Catalysed by ribose 5-phosphate isomerase B: H374_7810.
(2E)-5-Methylhexa-2,4-dienoyl-CoA <=> 3-Hydroxy-5-methylhex-4-enoyl-CoA. (2E)-5-Methylhexa-2,4-dienoyl-CoA + H2O <=> 3-Hydroxy-5-methylhex-4-enoyl-CoA (R08093, EC 4.2.1.17). Catalysed by 3-hydroxyacyl-CoA dehydrogenase / enoyl-CoA hydratase / 3-hydroxybutyryl-CoA epimerase: H374_5070.
3-Hydroxy-5-methylhex-4-enoyl-CoA <=> 5-Methyl-3-oxo-4-hexenoyl-CoA. 3-Hydroxy-5-methylhex-4-enoyl-CoA + NAD+ <=> 5-Methyl-3-oxo-4-hexenoyl-CoA + NADH + H+ (R08094, EC 1.1.1.35). Catalysed by 3-hydroxyacyl-CoA dehydrogenase / enoyl-CoA hydratase / 3-hydroxybutyryl-CoA epimerase: H374_5070.
2,3,4,5-Tetrahydrodipicolinate <=> (2S,4S)-4-Hydroxy-2,3,4,5-tetrahydrodipicolinate. 2,3,4,5-Tetrahydrodipicolinate + NAD+ + H2O <=> (2S,4S)-4-Hydroxy-2,3,4,5-tetrahydrodipicolinate + NADH + H+ (R04198, EC 1.17.1.8). Catalysed by 4-hydroxy-tetrahydrodipicolinate reductase: H374_60.
2,3,4,5-Tetrahydrodipicolinate <=> (2S,4S)-4-Hydroxy-2,3,4,5-tetrahydrodipicolinate. 2,3,4,5-Tetrahydrodipicolinate + NADP+ + H2O <=> (2S,4S)-4-Hydroxy-2,3,4,5-tetrahydrodipicolinate + NADPH + H+ (R04199, EC 1.17.1.8). Catalysed by 4-hydroxy-tetrahydrodipicolinate reductase: H374_60.
2,3,4,5-Tetrahydrodipicolinate <=> N-Succinyl-2-L-amino-6-oxoheptanedioate. Succinyl-CoA + 2,3,4,5-Tetrahydrodipicolinate + H2O <=> CoA + N-Succinyl-2-L-amino-6-oxoheptanedioate (R04365, EC 2.3.1.117). Catalysed by 2,3,4,5-tetrahydropyridine-2,6-dicarboxylate N-succinyltransferase: H374_9000.

Other genes on the map
H374_8920: Chaperone protein HscA [K04755]

Modules complete in this genome
Phosphate acetyltransferase-acetate kinase pathway, acetyl-CoA => acetate (M00579)
CAM (Crassulacean acid metabolism), light (M00169)
